Steroid biosynthesis in Oligotropha carboxidovorans (strain ATCC 49405 / DSM 1227 / OM5)
Subsystem of Path2Models BMID000000140297, a genome-scale metabolic model of Oligotropha carboxidovorans (strain ATCC 49405 / DSM 1227 / OM5). It holds 3 reactions and 3 genes.
The model assigns no subsystems; reactions are grouped by the KEGG pathway of their KEGG reaction, so a group may be only a fragment of its pathway. Arrows are two-way because the pipeline did not curate directions.

1. farnesyl-diphosphate:farnesyl-diphosphate farnesyltransferase, EC 2.5.1.-, 2.5.1.103, 2.5.1.21, 2.5.1.96
   2 Farnesyl diphosphate <-> diphosphate(3-) + presqualene diphosphate  (intracellular)
   Genes: MetaCyc_GJPZ_1394_MONOMER or MetaCyc_GJPZ_1395_MONOMER or MetaCyc_GJPZ_1780_MONOMER

2. presqualene-diphosphate diphosphate-lyase (reducing, squalene-forming), EC 1.3.1.-, 1.3.1.96, 2.5.1.21
   H(+) + presqualene diphosphate + NADPH <-> diphosphate(3-) + squalene + NADP(+)  (intracellular)
   Genes: MetaCyc_GJPZ_1394_MONOMER or MetaCyc_GJPZ_1395_MONOMER or MetaCyc_GJPZ_1780_MONOMER

3. squalene,NADPH:oxygen oxidoreductase (2,3-epoxidizing), EC 1.14.13.132, 1.14.99.7
   H(+) + squalene + dioxygen + NADPH <-> (S)-2,3-epoxysqualene + H2O + NADP(+)  (intracellular)